beta-Alanine metabolism in Ehrlichia chaffeensis str. West Paces
Subsystem of 1249650.3 (emmamglass/PATHGENN), a genome-scale metabolic model of Ehrlichia chaffeensis str. West Paces. It holds 5 reactions and 3 genes.
The model file names no subsystems; reactions are grouped by the subsystem or pathway that their identifiers have in BiGG, VMH, KEGG or MetaCyc, so a group may be only a fragment of its pathway.
Identifiers like hey:MWE_1561 are KEGG genes, often of other species, which seem to stand in for this genome's matching genes.

- L-Aspartate + H+ → beta-Alanine + CO2 in the cytosol. L-Aspartate 1-Carboxy-Lyase (Beta-Alanine-Forming) (EC 4.1.1.11, 4.1.1.15), encoded by hey:MWE_1561.
- 2-Oxoglutarate + beta-Alanine → L-Glutamate + 3-Oxopropanoate in the cytosol. Beta-Alanine:2-Oxoglutarate Aminotransferase (EC 2.6.1.19, 2.6.1.55), no gene assigned.
- 3-Oxopropanoate + H2O + NAD → Malonate + NADH + 2 H+ in the cytosol. 3-Oxopropanoate:NAD+ oxidoreductase (EC 1.2.1.15), no gene assigned.
- 3-Hydroxypropanoyl-CoA ⇌ Acrylyl-CoA + H2O in the cytosol. 3-Hydroxypropionyl-CoA hydro-lyase (EC 4.2.1.116, 4.2.1.17), encoded by dex:HWD60_13890.
- H+ + Malonyl-CoA → CO2 + Acetyl-CoA in the cytosol. Malonyl-CoA Decarboxylase (EC 4.1.1.9), encoded by ech:ECH_0814.